Model Exported from COBRA Toolbox (hongzhonglu/yeast_GEM_multi_omics_analysis): Tryptophan metabolism
Organism: Saccharomyces cerevisiae S288C
15 reactions and 12 genes.

1. aldehyde dehydrogenase (indole-3-acetaldehyde, NAD) (r_0176)
   H2O + indol-3-ylacetaldehyde + NAD → 2 H+ + indole-3-acetate + NADH  (cytoplasm)
   Genes: ALD4 [YOR374W]

2. aldehyde dehydrogenase (indole-3-acetaldehyde, NADP) (r_0178)
   H2O + indol-3-ylacetaldehyde + NADP(+) → 2 H+ + indole-3-acetate + NADPH  (cytoplasm)
   Genes: ALD5 [YER073W] or ALD4 [YOR374W]

3. indole-3-pyruvate decarboxylase (r_0567)
   H+ + indole-3-pyruvate → CO2 + indol-3-ylacetaldehyde  (cytoplasm)
   Genes: PDC6 [YGR087C] or PDC1 [YLR044C] or PDC5 [YLR134W]

4. aldehyde dehydrogenase (indole-3-acetaldehyde, NADP) (r_0177)
   H2O + indol-3-ylacetaldehyde + NADP(+) → 2 H+ + indole-3-acetate + NADPH  (cytoplasm)
   Genes: ALD6 [YPL061W]

5. L-tryptophan:oxygen 2,3-oxidoreductase (decyclizing) (r_0694)
   L-tryptophan + oxygen → N-formyl-L-kynurenine  (cytoplasm)
   Genes: BNA2 [YJR078W]

6. N-formyl-L-kynurenine amidohydrolase (r_0762)
   H2O + N-formyl-L-kynurenine → formate + H+ + L-kynurenine  (cytoplasm)
   Genes: BNA7 [YDR428C]

7. kynureninase (r_0670)
   H2O + L-kynurenine → anthranilate + H+ + L-alanine  (cytoplasm)
   Genes: BNA5 [YLR231C]

8. kynurenine aminotransferase (r_2112)
   L-kynurenine + pyruvate ⇌ H2O + L-alanine + kynurenic acid  (cytoplasm)
   Genes: BNA3 [YJL060W]
   Note: MetaNetX ID curated (PR #220) | alternative MetaNetX ID MNXR99596 (PR #220) | model.S(610,847) curated (PR #222)

9. spontaneous kynurenic acid to quinaldic acid (r_2113)
   2 H+ + NADPH + kynurenic acid → H2O + NADP(+) + quinaldic acid  (cytoplasm)
   Note: MetaNetX ID curated (PR #220) | KEGG ID curated (PR #220) | model.S(951,848) curated (PR #222) | model.S(955,848) curated (PR #222) | model.S(610,848) curated (PR #222) | model.S(601,848) curated (PR #222)

10. kynurenine 3-monooxygenase (r_0671)
   H+ + L-kynurenine + NADPH + oxygen → 3-hydroxy-L-kynurenine + H2O + NADP(+)  (cytoplasm)
   Genes: BNA4 [YBL098W]

11. 3-hydroxy-L-kynurenine hydrolase (r_0045)
   3-hydroxy-L-kynurenine + H2O → 3-hydroxyanthranilate + H+ + L-alanine  (cytoplasm)
   Genes: BNA5 [YLR231C]
   Note: model.S(601,40) curated (PR #222)

12. 3-hydroxyanthranilate 3,4-dioxygenase (r_0058)
   3-hydroxyanthranilate + oxygen → 2-amino-3-carboxymuconate-6-semialdehyde  (cytoplasm)
   Genes: BNA1 [YJR025C]
   Note: KEGG ID curated (PR #220) | model.S(601,42) curated (PR #222)

13. spontaneous 2-amino-3-carboxymuconate-6-semialdehyde to quinolinate (r_2114)
   2-amino-3-carboxymuconate-6-semialdehyde → H+ + H2O + quinolinate  (cytoplasm)
   Note: model.S(601,849) curated (PR #222)

14. 3-hydroxykynurenine aminotransferase (2-oxoglutarate) (r_4761)
   2-oxoglutarate + 3-hydroxy-L-kynurenine → H2O + L-glutamate + xanthurenate  (cytoplasm)
   Genes: BNA3 [YJL060W]
   Note: New rxns from databases curation (PR #304)

15. kynurenine aminotransferase (2-oxoglutarate) (r_4767)
   2-oxoglutarate + L-kynurenine → L-glutamate + 4-(2-aminophenyl)-2,4-dioxobutanoate  (cytoplasm)
   Genes: BNA3 [YJL060W]
   Note: New rxns from databases curation (PR #304)

Genes: BNA5, BNA1, ALD4, ALD6, ALD5, PDC6, PDC1, PDC5, BNA4, BNA2, BNA7, BNA3